Generated by homology with MetaCyc database (JunGeng/Microbiota-D3): 2'-deoxy-alpha-D-ribose 1-phosphate degradation
Organism: an organism or community that the file does not name
3 reactions and 3 genes.

- 2-deoxy-alpha-D-ribose 1-phosphate <-> DEOXY-RIBOSE-5P in the system. deoxyribose 1,5-phosphomutase;phosphodeoxyribomutase (EC 5.4.2.7), encoded by WP_003503406.1.
- DEOXY-RIBOSE-5P <-> acetaldehyde + D-glyceraldehyde 3-phosphate in the system. deoxyribose-phosphate aldolase (EC 4.1.2.4), encoded by WP_003503408.1.
- acetaldehyde + CoA + NAD+ <-> acetyl-CoA + NADH + H+ in the system. acetaldehyde dehydrogenase (acylating);acetaldehyde dehydrogenase (acetylating);acylating aldehyde dehydrogenase (EC 1.2.1.10), encoded by WP_115639106.1.

Genes: WP_003503408.1, WP_003503406.1, WP_115639106.1